Peptide metabolism in Blautia torques ERR1022479
Subsystem of AGORA2 Blautia torques ERR1022479, a genome-scale metabolic model of Blautia torques ERR1022479, version 2.01. It holds 18 reactions and 6 genes.

1. Hydrolysis of L-alanyl-L-aspartate, EC 3.4.11.23
   L-alanyl-L-aspartate + Water <-> L-alanine + L-aspartate  (cytosol)
   Genes: (ERR1022479.contigs.RAST.CDS.2902 or ERR1022479.contigs.RAST.CDS.2817 or ERR1022479.contigs.RAST.CDS.3702) or ERR1022479.contigs.RAST.CDS.4358 or ERR1022479.contigs.RAST.CDS.5277 or ERR1022479.contigs.RAST.CDS.2365
   MetaNetX MNXR63966

2. Hydrolysis of L-alanyl-L-glutamine, EC 3.4.11.23
   L-alanyl-L-glutamine + Water <-> L-alanine + L-glutamine  (cytosol)
   Genes: (ERR1022479.contigs.RAST.CDS.2817 or ERR1022479.contigs.RAST.CDS.2902 or ERR1022479.contigs.RAST.CDS.3702) or ERR1022479.contigs.RAST.CDS.4358 or ERR1022479.contigs.RAST.CDS.5277 or ERR1022479.contigs.RAST.CDS.2365
   MetaNetX MNXR63967

3. Hydrolysis of L-alanyl-L-glutamate, EC 3.4.11.23
   L-alanyl-L-glutamate + Water <-> L-alanine + L-glutamate  (cytosol)
   Genes: (ERR1022479.contigs.RAST.CDS.3702 or ERR1022479.contigs.RAST.CDS.2817 or ERR1022479.contigs.RAST.CDS.2902) or ERR1022479.contigs.RAST.CDS.4358 or ERR1022479.contigs.RAST.CDS.5277 or ERR1022479.contigs.RAST.CDS.2365
   MetaNetX MNXR46338

4. Hydrolysis of L-alanylglycine, EC 3.4.11.23
   L-alanylglycine + Water <-> L-alanine + Glycine  (cytosol)
   Genes: (ERR1022479.contigs.RAST.CDS.3702 or ERR1022479.contigs.RAST.CDS.2902 or ERR1022479.contigs.RAST.CDS.2817) or ERR1022479.contigs.RAST.CDS.4358 or ERR1022479.contigs.RAST.CDS.5277 or ERR1022479.contigs.RAST.CDS.2365
   MetaNetX MNXR63968

5. Hydrolysis of L-alanyl-L-histidine, EC 3.4.11.23
   L-alanyl-L-histidine + Water <-> L-alanine + L-histidine  (cytosol)
   Genes: (ERR1022479.contigs.RAST.CDS.3702 or ERR1022479.contigs.RAST.CDS.2817 or ERR1022479.contigs.RAST.CDS.2902) or ERR1022479.contigs.RAST.CDS.4358 or ERR1022479.contigs.RAST.CDS.5277 or ERR1022479.contigs.RAST.CDS.2365
   MetaNetX MNXR63969

6. Hydrolysis of L-alanyl-L-leucine, EC 3.4.11.23
   L-alanyl-L-leucine + Water <-> L-alanine + L-leucine  (cytosol)
   Genes: (ERR1022479.contigs.RAST.CDS.3702 or ERR1022479.contigs.RAST.CDS.2817 or ERR1022479.contigs.RAST.CDS.2902) or ERR1022479.contigs.RAST.CDS.4358 or ERR1022479.contigs.RAST.CDS.5277 or ERR1022479.contigs.RAST.CDS.2365
   MetaNetX MNXR14387

7. Hydrolysis of L-alanyl-L-threonine, EC 3.4.11.23
   L-alanyl-L-threonine + Water <-> L-alanine + L-threonine  (cytosol)
   Genes: (ERR1022479.contigs.RAST.CDS.2902 or ERR1022479.contigs.RAST.CDS.2817 or ERR1022479.contigs.RAST.CDS.3702) or ERR1022479.contigs.RAST.CDS.4358 or ERR1022479.contigs.RAST.CDS.5277 or ERR1022479.contigs.RAST.CDS.2365
   MetaNetX MNXR80879

8. Hydrolysis of L-methionyl-L-alanine, EC 3.4.11.23
   Water + L-methionyl-L-alanine <-> L-alanine + L-methionine  (cytosol)
   Genes: (ERR1022479.contigs.RAST.CDS.3702 or ERR1022479.contigs.RAST.CDS.2817 or ERR1022479.contigs.RAST.CDS.2902) or ERR1022479.contigs.RAST.CDS.4358 or ERR1022479.contigs.RAST.CDS.5277 or ERR1022479.contigs.RAST.CDS.2365
   MetaNetX MNXR80876

9. Hydrolysis of Glycyl-L-methionine, EC 3.4.11.23
   Glycyl-L-methionine + Water <-> Glycine + L-methionine  (cytosol)
   Genes: (ERR1022479.contigs.RAST.CDS.3702 or ERR1022479.contigs.RAST.CDS.2817 or ERR1022479.contigs.RAST.CDS.2902) or ERR1022479.contigs.RAST.CDS.4358 or ERR1022479.contigs.RAST.CDS.5277 or ERR1022479.contigs.RAST.CDS.2365
   MetaNetX MNXR63965

10. Hydrolysis of Glycyl-L-asparagine, EC 3.4.11.23
   Glycyl-L-asparagine + Water <-> L-asparagine + Glycine  (cytosol)
   Genes: (ERR1022479.contigs.RAST.CDS.3702 or ERR1022479.contigs.RAST.CDS.2902 or ERR1022479.contigs.RAST.CDS.2817) or ERR1022479.contigs.RAST.CDS.4358 or ERR1022479.contigs.RAST.CDS.5277 or ERR1022479.contigs.RAST.CDS.2365
   MetaNetX MNXR63971

11. Hydrolysis of Glycyl-L-aspartate, EC 3.4.11.23
   Glycyl-L-aspartate + Water <-> L-aspartate + Glycine  (cytosol)
   Genes: (ERR1022479.contigs.RAST.CDS.3702 or ERR1022479.contigs.RAST.CDS.2817 or ERR1022479.contigs.RAST.CDS.2902) or ERR1022479.contigs.RAST.CDS.4358 or ERR1022479.contigs.RAST.CDS.5277 or ERR1022479.contigs.RAST.CDS.2365
   MetaNetX MNXR63975

12. Hydrolysis of Glycyl-L-glutamine, EC 3.4.11.23
   Glycyl-L-glutamine + Water <-> L-glutamine + Glycine  (cytosol)
   Genes: (ERR1022479.contigs.RAST.CDS.3702 or ERR1022479.contigs.RAST.CDS.2902 or ERR1022479.contigs.RAST.CDS.2817) or ERR1022479.contigs.RAST.CDS.4358 or ERR1022479.contigs.RAST.CDS.5277 or ERR1022479.contigs.RAST.CDS.2365
   MetaNetX MNXR63972

13. Hydrolysis of Glycyl-L-glutamate, EC 3.4.11.23
   Glycyl-L-glutamate + Water <-> L-glutamate + Glycine  (cytosol)
   Genes: (ERR1022479.contigs.RAST.CDS.2902 or ERR1022479.contigs.RAST.CDS.2817 or ERR1022479.contigs.RAST.CDS.3702) or ERR1022479.contigs.RAST.CDS.4358 or ERR1022479.contigs.RAST.CDS.5277 or ERR1022479.contigs.RAST.CDS.2365
   MetaNetX MNXR63973

14. Hydrolysis of Glycylleucine, EC 3.4.11.2
   Glycylleucine + Water <-> Glycine + L-leucine  (cytosol)
   Genes: (ERR1022479.contigs.RAST.CDS.3702 or ERR1022479.contigs.RAST.CDS.2902 or ERR1022479.contigs.RAST.CDS.2817) or ERR1022479.contigs.RAST.CDS.4358 or ERR1022479.contigs.RAST.CDS.5277 or ERR1022479.contigs.RAST.CDS.2365
   MetaNetX MNXR100349

15. Hydrolysis of Glycylphenylalanine, EC 3.4.11.2
   Glycylphenylalanine + Water <-> Glycine + L-phenylalanine  (cytosol)
   Genes: (ERR1022479.contigs.RAST.CDS.2817 or ERR1022479.contigs.RAST.CDS.2902 or ERR1022479.contigs.RAST.CDS.3702) or ERR1022479.contigs.RAST.CDS.4358 or ERR1022479.contigs.RAST.CDS.5277 or ERR1022479.contigs.RAST.CDS.2365
   MetaNetX MNXR100357

16. Hydrolysis of Prolylglycine, EC 3.4.13.18
   Glycylproline + Water <-> Glycine + L-proline  (cytosol)
   Genes: (ERR1022479.contigs.RAST.CDS.2817 or ERR1022479.contigs.RAST.CDS.2902 or ERR1022479.contigs.RAST.CDS.3702) or ERR1022479.contigs.RAST.CDS.4358 or ERR1022479.contigs.RAST.CDS.5277 or ERR1022479.contigs.RAST.CDS.2365
   MetaNetX MNXR100360

17. Hydrolysis of Glycyl-L-tyrosine, EC 3.4.11.23
   Glycyl-L-tyrosine + Water <-> Glycine + L-tyrosine  (cytosol)
   Genes: (ERR1022479.contigs.RAST.CDS.2817 or ERR1022479.contigs.RAST.CDS.2902 or ERR1022479.contigs.RAST.CDS.3702) or ERR1022479.contigs.RAST.CDS.4358 or ERR1022479.contigs.RAST.CDS.5277 or ERR1022479.contigs.RAST.CDS.2365
   MetaNetX MNXR29607

18. Gly-Cys aminopeptidase
   Gly-Cys + Water -> L-cysteine + Glycine  (cytosol)
   Genes: (ERR1022479.contigs.RAST.CDS.2817 or ERR1022479.contigs.RAST.CDS.2902 or ERR1022479.contigs.RAST.CDS.3702) or ERR1022479.contigs.RAST.CDS.4358 or ERR1022479.contigs.RAST.CDS.5277 or ERR1022479.contigs.RAST.CDS.2365
   MetaNetX MNXR29604